Quorum sensing - Bacillus cereus G9842
KEGG pathway bcg02024
Organism: Bacillus cereus G9842 (Prokaryotes > Bacteria > Bacilli > Bacillus)
Derived from the reference map by orthology, which does not show that the pathway is active here.
Class: Cellular Processes > Cellular community - prokaryotes

Quorum sensing (QS) is a regulatory system that allows bacteria to share information about cell density and adjust gene expression accordingly. All QS bacteria produce and release chemical signal molecules called autoinducers (AIs) that increase in concentration as a function of cell density. The most commonly studied AIs belong to one of the following three categories: acylated homoserine lactones, also referred to as AI-1, used by Gram-negative bacteria; peptide signals, used by Gram-positive bacteria; and AI-2, used by both Gram-negative and Gram-positive bacteria. QS can be divided into at least 4 steps: production of AIs by the bacterial cell; release of AIs, either actively or passively, into the surrounding environment; recognition of AIs by specific receptors; and leading to changes in gene regulation once they exceed a threshold concentration. The processes controlled by QS include virulence, competence, conjugation, antibiotic production, motility, sporulation, and biofilm formation.

## Interactions and regulation (reference wiring, genes placed by orthology)
- Key: -> activation, -| inhibition, => induced expression, =| repressed expression, --- binding, -+- dissociation, ..> indirect effect, -/- lost interaction, ... state change.
- luxS is linked to R-THMF (relation type not given)
- R-THMF is linked to BCG9842_B2262 [lsrR] (relation type not given)
- BCG9842_B2262 [lsrR] =| BCG9842_B2263 [lsrA]; BCG9842_B2266 [lsrB]; BCG9842_B2264 [lsrC]; BCG9842_B2265 [lsrD]; BCG9842_B2259 [lsrF]; BCG9842_B2261 [lsrK]; BCG9842_B2262 [lsrR]
- BCG9842_B4420 [comP] -> BCG9842_B4419 [comA] (phosphorylation)
- BCG9842_B4419 [comA] -| BCG9842_0076 [rapF]/BCG9842_B3548 [rapF]
- BCG9842_B2838 [rapC] -| BCG9842_B4419 [comA]
- spo0F -> spo0A (phosphorylation)
- BCG9842_B0675 [spo0B] -> spo0A (phosphorylation)
- papR is linked to BCG9842_B5479 [plcR] via PapR peptide
- BCG9842_B5479 [plcR] => BCG9842_B5479 [plcR]; papR; plC; BCG9842_B2114 [hblAB] group (BCG9842_B2114 [hblAB], BCG9842_B2113 [hblAB], BCG9842_B2111 [hblC], BCG9842_B2112 [hblD]); BCG9842_B3463 [nheA]/BCG9842_B3462 [nheBC]/BCG9842_B3461 [nheBC]; BCG9842_B0061 [nprB]; BCG9842_B4702 [nprR]
- BCG9842_B4701 [nprX] is linked to BCG9842_B4702 [nprR] via NprX peptide

## Genes
- luxS (BCG9842_B0322): autoinducer-2 production protein LuxS [K07173; EC 4.4.1.21]
- hfq1 (BCG9842_B3655): host factor-I protein [K03666]
- hfq2 (BCG9842_B1490): host factor-I protein [K03666]
- BCG9842_0046: host factor Hfq [K03666]
- hfq (BCG9842_0125): RNA chaperone Hfq [K03666]
- trpE (BCG9842_B4053): anthranilate synthase component I [K01657; EC 4.1.3.27]
- BCG9842_B4052: anthranilate synthase, glutamine amidotransferase component [K01658; EC 4.1.3.27]
- BCG9842_B2266: putative sugar ABC transporter, sugar-binding protein [K10555]
- BCG9842_B2264: putative ribose ABC transporter, permease protein [K10556]
- BCG9842_B2265: putative ribose ABC transporter, permease protein [K10557]
- BCG9842_B2263: putative ribose ABC transporter, ATP-binding protein [K10558]
- BCG9842_B2261: carbohydrate kinase, FGGY family [K11216; EC 2.7.1.189]
- BCG9842_B2262: putative transcriptional regulator [K11531]
- BCG9842_B2259: conserved hypothetical protein [K08321; EC 2.3.1.245]
- BCG9842_B3411: putative branched-chain amino acid ABC transporter, branched chain amino acid-binding protein [K01999]
- BCG9842_B3408: branched-chain amino acid ABC transporter, permease protein [K01997]
- BCG9842_B3407: branched-chain amino acid ABC transporter, permease protein [K01998]
- BCG9842_B3410: branched-chain amino acid ABC transporter, ATP-binding protein [K01995]
- BCG9842_B3409: branched-chain amino acid ABC transporter, ATP-binding protein [K01996]
- BCG9842_B1790: metallo-beta-lactamase family protein [K13075; EC 3.1.1.81]
- fadD (BCG9842_B0601): long-chain-fatty-acid--CoA ligase [K01897; EC 6.2.1.3]
- BCG9842_B4183: putative long-chain-fatty-acid--CoA ligase [K01897; EC 6.2.1.3]
- BCG9842_B3397: putative acyl-CoA synthetase [K01897; EC 6.2.1.3]
- ribD (BCG9842_B1017): riboflavin biosynthesis protein RibD [K11752; EC 3.5.4.26, 1.1.1.193]
- BCG9842_B1793: putative membrane protein [K09936]
- BCG9842_B2965: hypothetical Membrane Spanning Protein [K09936]
- BCG9842_B2963: hypothetical Membrane Spanning Protein [K09936]
- alo (BCG9842_B0011): anthrolysin O [K11031]
- BCG9842_B4731: DNA-binding response regulator [K14983]
- BCG9842_B4108: oligopeptide-binding protein OppA [K15580]
- BCG9842_B1624: oligopeptide ABC transporter, oligopeptide-binding protein [K15580]
- BCG9842_B3278: putative oligopeptide ABC transporter, oligopeptide-binding protein [K15580]
- BCG9842_B2433: putative oligopeptide ABC transporter, oligopeptide-binding protein [K15580]
- BCG9842_B1621: putative oligopeptide ABC transporter, oligopeptide-binding protein [K15580]
- BCG9842_B5110: oligopeptide ABC transporter, oligopeptide-binding protein [K15580]
- BCG9842_B3475: putative oligopeptide ABC transporter, oligopeptide-binding protein [K15580]
- BCG9842_B5107: putative oligopeptide ABC transporter, oligopeptide-binding protein [K15580]
- BCG9842_B1623: oligopeptide-binding protein OppA [K15580]
- BCG9842_B4107: oligopeptide ABC transporter, permease protein [K15581]
- BCG9842_B4106: oligopeptide ABC transporter, permease protein [K15582]
- BCG9842_B4105: oligopeptide ABC transporter, ATP-binding protein [K15583]
- BCG9842_B4104: oligopeptide ABC transporter, ATP-binding protein [K10823]
- BCG9842_B4386: oligopeptide ABC transporter, oligopeptide-binding protein [K02035]
- BCG9842_B4102: oligopeptide ABC transporter, oligopeptide-binding protein [K02035]
- BCG9842_B5106: putative oligopeptide ABC transporter, oligopeptide-binding protein [K02035]
- BCG9842_B5080: oligopeptide-binding protein OppA [K02035]
- BCG9842_B4385: oligopeptide ABC transporter, permease protein [K02033]
- BCG9842_B5079: oligopeptide ABC transporter, permease protein [K02033]
- BCG9842_B4482: putative ABC transporter, permease protein [K02033]
- BCG9842_B5114: oligopeptide ABC transporter, permease protein [K02033]
- BCG9842_B3073: putative membrane protein [K02033]
- BCG9842_B4384: oligopeptide ABC transporter, permease protein [K02034]
- BCG9842_B5078: oligopeptide ABC transporter, permease protein [K02034]
- BCG9842_B4481: ABC transporter, permease protein [K02034]
- BCG9842_B5113: oligopeptide ABC transporter, permease protein [K02034]
- BCG9842_B3074: putative membrane protein [K02034]
- BCG9842_B4383: oligopeptide ABC transporter, ATP-binding protein [K02031]
- BCG9842_B5077: oligopeptide ABC transporter, ATP-binding protein [K02031]
- BCG9842_B5112: oligopeptide ABC transporter, ATP-binding protein [K02031]
- BCG9842_B4382: oligopeptide transport ATP-binding protein AppF [K02032]
- BCG9842_B5076: oligopeptide ABC transporter, ATP-binding protein [K02032]
- BCG9842_B5111: oligopeptide ABC transporter, ATP-binding protein [K02032]
- spoIIIJ2 (BCG9842_B5322): stage III sporulation protein J [K03217]
- spoIIIJ1 (BCG9842_B0082): stage III sporulation protein J [K03217]
- BCG9842_B4509: extracellular metalloprotease [K01318; EC 3.4.21.19]
- BCG9842_B4420: sensor histidine kinase [K07680; EC 2.7.13.3]
- BCG9842_B4419: competence protein A [K07691]
- BCG9842_B4152: putative competence transcription factor [K02250]
- comK (BCG9842_B5581): competence transcription factor ComK [K02250]
- secDF (BCG9842_B0705): protein-export membrane protein SecDF [K12257]
- secE (BCG9842_B5211): preprotein translocase, SecE subunit [K03073]
- secG (BCG9842_B5707): preprotein translocase, SecG subunit [K03075]
- secY2 (BCG9842_B2545): preprotein translocase, SecY subunit [K03076]
- secY1 (BCG9842_B5175): preprotein translocase, SecY subunit [K03076]
- yajC (BCG9842_B0700): preprotein translocase, YajC subunit [K03210]
- secA2 (BCG9842_B5650): preprotein translocase, SecA subunit [K03070; EC 7.4.2.8]
- ftsY (BCG9842_B1297): signal recognition particle-docking protein FtsY [K03110]
- ffH (BCG9842_B1299): signal recognition particle protein [K03106; EC 3.6.5.4]
- BCG9842_B2838: conserved hypothetical protein [K06361; EC 3.1.-.-]
- BCG9842_0076: response regulator aspartate phosphatase [K06364; EC 3.1.-.-]
- BCG9842_B3548: tetratricopeptide domain protein [K06364; EC 3.1.-.-]
- spo0F (BCG9842_B5493): sporulation initiation phosphotransferase F [K02490]
- BCG9842_B0675: putative sporulation initiation phosphotransferase [K06375; EC 2.7.-.-]
- spo0A (BCG9842_B0952): stage 0 sporulation protein A [K07699]
- papR (BCG9842_B5480): PlcR associated protein, PapR [K20390]
- BCG9842_B0061: neutral protease B [K08777; EC 3.4.24.-]
- BCG9842_B5479: putative transcriptional regulator PlcR [K20391]
- plC (BCG9842_B4629): phospholipase C [K01114; EC 3.1.4.3]
- BCG9842_B2114: hemolysin BL binding component [K11035]
- BCG9842_B2113: Hbl B protein [K11035]
- BCG9842_B2111: hemolysin BL lytic component L2 [K11036]
- BCG9842_B2112: hemolysin BL lytic component L1 [K11037]
- BCG9842_B3463: enterotoxin A [K11033]
- BCG9842_B3462: enterotoxin B [K11034]
- BCG9842_B3461: enterotoxin C [K11034]
- BCG9842_B4702: transcriptional activator [K20480]
- BCG9842_B4701: conserved hypothetical protein [K20481]
